Organism: Bos taurus
Category: Metabolite Pathway / Metabolic
Propagated by homology from SMP0026904

Summary
A triglyceride (TG, triacylglycerol, TAG, or triacylglyceride) is an ester derived from glycerol and three fatty acids. Triglycerides are the main constituents of body fat in humans and other animals, as well as vegetable fat. They are also present in the blood to enable the bidirectional transference of adipose fat and blood glucose from the liver, and are a major component of human skin oils. (Wikipedia) De novo biosynthesis of triglycerides is also known as the phosphatidic acid pathway, and it is mainly associated with the liver and adipose tissue. All membrane-localized enzymes are coloured dark green in the image. First, dihydroxyacetone phosphate (or glycerone phosphate) from glycolysis is used by the cytosolic enzyme glycerol-3-phosphate dehydrogenase [NAD(+)] to synthesize sn-glycerol 3-phosphate. Second, the mitochondrial outer membrane enzyme glycerol-3-phosphate acyltransferase esterifies an acyl-group to the sn-1 position of sn-glycerol 3-phosphate to form 1-acyl-sn-glycerol 3-phosphate (lysophosphatidic acid or LPA). The next three steps are localized to the endoplasmic reticulum membrane. The enzyme 1-acyl-sn-glycerol-3-phosphate acyltransferase converts LPA into phosphatidic acid (1,2-diacyl-sn-glycerol 3-phosphate) by esterifying an acyl-group to the sn-2 position of the glycerol backbone. Next, magnesium-dependent phosphatidate phosphatase catalyzes the conversion of phosphatidic acid into diacylglycerol. Last, the enzyme diacylglycerol O-acyltransferase synthesizes triacylglycerol from diacylglycerol and a fatty acyl-CoA.

Proteins
Glycerol-3-phosphate dehydrogenase [NAD(+)], cytoplasmic (GPD1, Q5EA88)

Metabolites
Coenzyme A; Decanoyl-CoA; DG(10:0/15:0/0:0); Dihydroxyacetone phosphate; Glycerol 3-phosphate; Hydrogen Ion; LysoPA(10:0/0:0); NAD; NADH; PA(10:0/15:0); Pentadecanoyl-CoA; Phosphate; Tetradecanoyl-CoA ; TG(10:0/15:0/14:0); Water

Reactions among these elements
1. Dihydroxyacetone phosphate + NADH => Glycerol 3-phosphate + NAD; catalyst: Glycerol-3-phosphate dehydrogenase [NAD(+)], cytoplasmic (GPD1)
2. Decanoyl-CoA + Glycerol 3-phosphate => Coenzyme A + LysoPA(10:0/0:0); catalyst: Glycerol-3-phosphate acyltransferase (GNPAT), glycerol-3-phosphate acyltransferase
3. LysoPA(10:0/0:0) + Pentadecanoyl-CoA => Coenzyme A + PA(10:0/15:0); catalyst: 1-Acyl-sn-glycerol-3-phosphate acyltransferase (AGPAT1)
4. PA(10:0/15:0) + Water => DG(10:0/15:0/0:0) + Phosphate; catalyst: Phosphatidate phosphatase
5. DG(10:0/15:0/0:0) + Tetradecanoyl-CoA  => TG(10:0/15:0/14:0) + Coenzyme A; catalyst: Diacylglycerol O-acyltransferase

References
PMID 16305752, PMID 16276094, PMID 11860120, PMID 19393038, PMID 11827942, PMID 12077321

Pathway: De Novo Triacylglycerol Biosynthesis TG(10:0/15:0/14:0) (SMP0158709)